CHCC6086 (Chrats-Melkonian/mi_cheese): Methylglyoxal Metabolism
Organism: an organism or community that the file does not name
4 reactions and 5 genes.
The model file names no subsystems; reactions are grouped by the subsystem or pathway that their identifiers have in BiGG, VMH, KEGG or MetaCyc, so a group may be only a fragment of its pathway.

1. Hydroxyacylglutathione hydrolase (GLYOX), EC 3.1.2.6
   H2O + (R)-S-Lactoylglutathione -> Reduced glutathione + H+ + D-Lactate  (cytosol)
   Genes: CHCC6086_ID_32_17

2. Methylglyoxal synthase (MGSA), EC 4.2.3.3
   Dihydroxyacetone phosphate -> Methylglyoxal + Phosphate  (cytosol)
   Genes: CHCC6086_ID_15_143 (can also be spontaneous)

3. Aldose reductase (methylglyoxal) (ALR2), EC 1.1.1.-
   H+ + Methylglyoxal + Nicotinamide adenine dinucleotide phosphate - reduced -> Acetol + Nicotinamide adenine dinucleotide phosphate  (cytosol)
   Genes: CHCC6086_ID_11_237 or CHCC6086_ID_1_65

4. L-Lactaldehyde:NADP+ 1-oxidoreductase (LALDO3), EC 1.2.1.49
   H+ + Methylglyoxal + Nicotinamide adenine dinucleotide phosphate - reduced -> L-Lactaldehyde + Nicotinamide adenine dinucleotide phosphate  (cytosol)
   Genes: CHCC6086_ID_19_207